bin_004 (David-Lee86/min-com-choc): tetrahydrofolate biosynthesis
Organism: an organism or community that the file does not name
3 reactions and 2 genes.

- (7,8-dihydropterin-6-yl)methyl diphosphate + 4-aminobenzoate -> 7,8-dihydropteroate + diphosphate in the cytosol. 2-Amino-4-hydroxy-6-hydroxymethyl-7,8-dihydropteridine-, no gene assigned.
- L-glutamate + 7,8-dihydropteroate + ATP -> H+ + 7,8-dihydrofolate monoglutamate + phosphate + ADP in the cytosol. 7,8-dihydropteroate:L-glutamate ligase (ADP-forming), encoded by bin_004_contig6_37047_38261_-.
- a 7,8-dihydrofolate + NADPH + H+ -> a tetrahydrofolate + NADP+ in the cytosol. 5,6,7,8-Tetrahydrofolate:NADP+ oxidoreductase, encoded by bin_004_contig1_451600_452097_-.

Genes: bin_004_contig1_451600_452097_-, bin_004_contig6_37047_38261_-